One subsystem of irreversible_cochliobolus_maize_leaf_community (niazchebuet/mazie_CH), a genome-scale metabolic model of an organism or community that the file does not name: 12 reactions and 21 genes.
The model file names no subsystems; reactions are grouped by the subsystem or pathway that their identifiers have in BiGG, VMH, KEGG or MetaCyc, so a group may be only a fragment of its pathway.

1. GTP 7,8-8,9-dihydrolase (diphosphate-forming)
   3 H2O + GTP → 2,5-Diamino-6-(5-Phospho-D-Ribosylamino)Pyrimidin-4(3H)-One + Diphosphate + Carboxyl-Group  (q)
   Genes: GRMZM2G336908 or GRMZM2G105466 or GRMZM2G336908 or GRMZM2G103152 or GRMZM2G336908 or GRMZM2G156803 or GRMZM2G336908 or GRMZM2G086365 or GRMZM2G105466 or GRMZM2G103152 or GRMZM2G105466 or GRMZM2G156803 or GRMZM2G105466 or GRMZM2G086365 or GRMZM2G103152 or GRMZM2G156803 or GRMZM2G103152 or GRMZM2G086365 or GRMZM2G156803 or GRMZM2G086365 or GRMZM2G336908

2. 2,5-Diamino-6-hydroxy-4-(5-phosphoribosylamino)-pyrimidine 2-aminohydrolase
   H2O + 2,5-Diamino-6-(5-Phospho-D-Ribosylamino)Pyrimidin-4(3H)-One → Ammonia + 5-Amino-6-(5'-Phosphoribosylamino)Uracil  (q)
   Genes: GRMZM2G090068 or GRMZM2G320099

3. 5-amino-6-(5-phosphoribitylamino)uracil NADP+ 1'-oxidoreductase
   5-Amino-6-(5'-Phosphoribosylamino)Uracil + H+ + NADPH → 5-Amino-6-(5'-Phospho-D-Ribitylamino)Uracil + NADP  (q)
   Genes: GRMZM2G090068 or GRMZM2G320099

4. pyrimidine phosphatase
   H2O + 5-Amino-6-(5'-Phospho-D-Ribitylamino)Uracil → Orthophosphate + 5-Amino-6-(1-D-Ribitylamino)Uracil  (q)

5. 5-amino-6-(D-ribitylamino)uracil butanedionetransferase
   Dihydroxy-Butanone-P + 5-Amino-6-(1-D-Ribitylamino)Uracil → 2 H2O + Orthophosphate + 6,7-Dimethyl-8-(D-Ribityl)Lumazine  (q)
   Genes: GRMZM2G033219

6. 6,7-Dimethyl-8-(1-D-ribityl)lumazine 6,7-dimethyl-8-(1-D-ribityl)lumazine 2,3-butanediyltransferase
   2 6,7-Dimethyl-8-(D-Ribityl)Lumazine → 5-Amino-6-(1-D-Ribitylamino)Uracil + Riboflavin  (q)
   Genes: GRMZM2G009196

7. ATP riboflavin 5'-phosphotransferase
   Riboflavin + ATP → ADP + FMN  (compartment p)
   Genes: GRMZM2G027115

8. ATP FMN adenylyltransferase
   FMN + ATP → FAD + Diphosphate  (compartment p)
   Genes: GRMZM2G062585 or GRMZM2G102231 or GRMZM2G062585 or isr1 or GRMZM2G062585 or GRMZM2G475293 or GRMZM2G062585 or GRMZM2G027115 or GRMZM2G062585 or GRMZM2G040300 or GRMZM2G062585 or GRMZM2G027166 or GRMZM2G062585 or GRMZM2G094978 or GRMZM2G062585 or GRMZM2G329040 or GRMZM2G062585 or AC208571.4_FGP001 or GRMZM2G062585 or GRMZM2G086869 or GRMZM2G062585 or GRMZM2G166931 or GRMZM2G102231 or isr1 or GRMZM2G102231 or GRMZM2G475293 or GRMZM2G102231 or GRMZM2G027115 or GRMZM2G102231 or GRMZM2G040300 or GRMZM2G102231 or GRMZM2G027166 or GRMZM2G102231 or GRMZM2G094978 or GRMZM2G102231 or GRMZM2G329040 or GRMZM2G102231 or AC208571.4_FGP001 or GRMZM2G102231 or GRMZM2G086869 or GRMZM2G102231 or GRMZM2G166931 or isr1 or GRMZM2G475293 or isr1 or GRMZM2G027115 or isr1 or GRMZM2G040300 or isr1 or GRMZM2G027166 or isr1 or GRMZM2G094978 or isr1 or GRMZM2G329040 or isr1 or AC208571.4_FGP001 or isr1 or GRMZM2G086869 or isr1 or GRMZM2G166931 or GRMZM2G475293 or GRMZM2G027115 or GRMZM2G475293 or GRMZM2G040300 or GRMZM2G475293 or GRMZM2G027166 or GRMZM2G475293 or GRMZM2G094978 or GRMZM2G475293 or GRMZM2G329040 or GRMZM2G475293 or AC208571.4_FGP001 or GRMZM2G475293 or GRMZM2G086869 or GRMZM2G475293 or GRMZM2G166931 or GRMZM2G027115 or GRMZM2G040300 or GRMZM2G027115 or GRMZM2G027166 or GRMZM2G027115 or GRMZM2G094978 or GRMZM2G027115 or GRMZM2G329040 or GRMZM2G027115 or AC208571.4_FGP001 or GRMZM2G027115 or GRMZM2G086869 or GRMZM2G027115 or GRMZM2G166931 or GRMZM2G040300 or GRMZM2G027166 or GRMZM2G040300 or GRMZM2G094978 or GRMZM2G040300 or GRMZM2G329040 or GRMZM2G040300 or AC208571.4_FGP001 or GRMZM2G040300 or GRMZM2G086869 or GRMZM2G040300 or GRMZM2G166931 or GRMZM2G027166 or GRMZM2G094978 or GRMZM2G027166 or GRMZM2G329040 or GRMZM2G027166 or AC208571.4_FGP001 or GRMZM2G027166 or GRMZM2G086869 or GRMZM2G027166 or GRMZM2G166931 or GRMZM2G094978 or GRMZM2G329040 or GRMZM2G094978 or AC208571.4_FGP001 or GRMZM2G094978 or GRMZM2G086869 or GRMZM2G094978 or GRMZM2G166931 or GRMZM2G329040 or AC208571.4_FGP001 or GRMZM2G329040 or GRMZM2G086869 or GRMZM2G329040 or GRMZM2G166931 or AC208571.4_FGP001 or GRMZM2G086869 or AC208571.4_FGP001 or GRMZM2G166931 or GRMZM2G086869 or GRMZM2G166931

9. 2,5-Diamino-6-hydroxy-4-(5-phosphoribosylamino)-pyrimidine 2-aminohydrolase
   2,5-Diamino-6-(5-Phospho-D-Ribosylamino)Pyrimidin-4(3H)-One + H2O → Ammonia + 5-Amino-6-(5'-Phosphoribosylamino)Uracil  (compartment p)
   Genes: GRMZM2G090068 or GRMZM2G320099

10. 5-amino-6-(5-phosphoribitylamino)uracil NADP+ 1'-oxidoreductase
   5-Amino-6-(5'-Phosphoribosylamino)Uracil + H+ + NADPH → 5-Amino-6-(5'-Phospho-D-Ribitylamino)Uracil + NADP  (compartment p)
   Genes: GRMZM2G090068 or GRMZM2G320099

11. pyrimidine phosphatase
   H2O + 5-Amino-6-(5'-Phospho-D-Ribitylamino)Uracil → 5-Amino-6-(1-D-Ribitylamino)Uracil + Orthophosphate  (compartment p)

12. D-ribulose 5-phosphate formate-lyase (L-3,4-dihydroxybutan-2-one 4-phosphate-forming)
   D-Ribulose 5-Phosphate → Carboxyl-Group + Dihydroxy-Butanone-P  (q)
   Genes: GRMZM2G336908 or GRMZM2G105466 or GRMZM2G336908 or GRMZM2G103152 or GRMZM2G336908 or GRMZM2G156803 or GRMZM2G336908 or GRMZM2G086365 or GRMZM2G105466 or GRMZM2G103152 or GRMZM2G105466 or GRMZM2G156803 or GRMZM2G105466 or GRMZM2G086365 or GRMZM2G103152 or GRMZM2G156803 or GRMZM2G103152 or GRMZM2G086365 or GRMZM2G156803 or GRMZM2G086365 or GRMZM2G336908

Genes: GRMZM2G009196, GRMZM2G062585, GRMZM2G102231, isr1, GRMZM2G475293, GRMZM2G027115, GRMZM2G040300, GRMZM2G027166, GRMZM2G094978, GRMZM2G329040, AC208571.4_FGP001, GRMZM2G086869, GRMZM2G166931, GRMZM2G336908, GRMZM2G105466, GRMZM2G103152, GRMZM2G156803, GRMZM2G086365, GRMZM2G090068, GRMZM2G320099, GRMZM2G033219

Subsystem: Riboflavin metabolism